bsubtilis-GEM (hollowjellyfish0405/GEM-Analysis-gapseq-AlphaGEM-Zebrafish): Threonine and Lysine Metabolism
Organism: an organism or community that the file does not name
17 reactions and 34 genes.
The model file names no subsystems; reactions are grouped by the subsystem or pathway that their identifiers have in BiGG, VMH, KEGG or MetaCyc, so a group may be only a fragment of its pathway.

1. succinyl-diaminopimelate desuccinylase (rhea_22608_c)
   H2O + N-Succinyl-LL-2,6-diaminoheptanedioate => 26dap__LL + Succinate  (cytoplasm)
   Genes: P54542

2. diaminopimelate epimerase (DAPE), EC 5.1.1.7
   26dap__LL <=> meso-2,6-Diaminoheptanedioate  (cytoplasm)
   Genes: O32114

3. diaminopimelate decarboxylase (DAPDC), EC 4.1.1.20
   H+ + meso-2,6-Diaminoheptanedioate => CO2 + L-Lysine  (cytoplasm)
   Genes: P23630

4. lysine 2,3-aminomutase (LYSAM), EC 5.4.3.2
   L-Lysine <=> (3S)-3,6-Diaminohexanoate  (cytoplasm)
   Genes: O34676

5. lysine decarboxylase (LYSDC), EC 4.1.1.18
   H+ + L-Lysine => CO2 + 1,5-Diaminopentane  (cytoplasm)
   Genes: P37536 or P21885

6. homoserine kinase (HSK), EC 2.7.1.39
   ATP + L-Homoserine => H+ + ADP + O-Phospho-L-homoserine  (cytoplasm)
   Genes: P04948

7. threonine synthase (rhea_10840_c)
   H2O + O-Phospho-L-homoserine => Phosphate + L-Threonine  (cytoplasm)
   Genes: P04990

8. succinyldiaminopimelate transaminase (rhea_11960_c)
   2-Oxoglutarate + N-Succinyl-LL-2,6-diaminoheptanedioate <=> N-Succinyl-2-L-amino-6-oxoheptanedioate + L-Glutamate  (cytoplasm)
   Genes: O31777 or O34662 or P30949 or P80862 or P38021 or P33189 or P36839 or P71084 or P94427 or P53555

9. aspartate kinase (ASPK), EC 2.7.2.4
   L-Aspartate + ATP <=> ADP + 4-Phospho-L-aspartate  (cytoplasm)
   Genes: Q04795 or P08495

10. aspartate-semialdehyde dehydrogenase (ASAD), EC 1.2.1.11
   Phosphate + L-Aspartate 4-semialdehyde + NADP+ <=> H+ + 4-Phospho-L-aspartate + NADPH  (cytoplasm)
   Genes: Q04797

11. homoserine dehydrogenase (NADPH) (rhea_15761_c)
   L-Homoserine + NADP+ <=> H+ + L-Aspartate 4-semialdehyde + NADPH  (cytoplasm)
   Genes: Q04795 or P08495

12. dihydrodipicolinate synthase (DHDPS)
   Pyruvate + L-Aspartate 4-semialdehyde => 2 H2O + H+ + 2,3-Dihydrodipicolinate  (cytoplasm)
   Genes: Q04796

13. dihydrodipicolinate reductase (NADPH) (DHDPRy), EC 1.3.1.26
   H+ + 2,3-Dihydrodipicolinate + NADPH => 2,3,4,5-Tetrahydrodipicolinate + NADP+  (cytoplasm)
   Genes: P42976

14. tetrahydrodipicolinate succinylase (rhea_17325_c)
   H2O + 2,3,4,5-Tetrahydrodipicolinate + Succinyl-CoA => N-Succinyl-2-L-amino-6-oxoheptanedioate + CoA  (cytoplasm)
   Genes: O34981

15. phospho-L-threonine phosphatase (periplasmic) (rhea_30579_p)
   H2O + L-Threonine O-3-phosphate => Phosphate + L-Threonine  (peroxisome)
   Genes: P19406 or P19405

16. L-allo-threonine dehydrogenase (ATHRDHr), EC 1.1.1.381
   NADP+ + L-Allo-threonine <=> H+ + NADPH + L-2-Amino-3-oxobutanoate  (cytoplasm)
   Genes: P54554 or P39640 or P12310 or P46331 or O32291 or P80869 or P14802

17. aminopropanol dehydrogenase reversible (APPLDHr), EC 1.1.1.75, 2.3.1.37
   H+ + NADH + Aminoacetone <=> 1-Aminopropan-2-ol + NAD+  (cytoplasm)
   Genes: P71017